One subsystem of GCA_900106755.1 (dienerlab/2026_strain_course), a genome-scale metabolic model of an organism or community that the file does not name: 12 reactions and 4 genes.

1. methionine aminotransferase, EC 2.6.1.1, 2.6.1.57, 2.6.1.5, 2.6.1.27
   L-Tyrosine + 4-methylthio 2-oxobutyrate ⇌ L-Methionine + p-hydroxyphenylpyruvate  (cytosol)
   Genes: FNNN01000009_1_19 or FNNN01000012_1_46 or FNNN01000016_1_29 or FNNN01000024_1_76

2. 2-keto-4-methylthiobutyrate transamination, EC 2.6.1.1, 2.6.1.57, 2.6.1.27
   L-Glutamate + 4-methylthio 2-oxobutyrate ⇌ 2-Oxoglutarate + L-Methionine  (cytosol)
   Genes: FNNN01000009_1_19 or FNNN01000012_1_46 or FNNN01000016_1_29 or FNNN01000024_1_76
   KEGG R07396; MetaNetX MNXR95923

3. L-Aspartate:2-oxoglutarate aminotransferase, EC 2.6.1.1, 2.6.1.57, 2.6.1.27
   2-Oxoglutarate + L-Aspartate ⇌ L-Glutamate + Oxaloacetate  (cytosol)
   Genes: FNNN01000009_1_19 or FNNN01000012_1_46 or FNNN01000016_1_29 or FNNN01000024_1_76
   KEGG R00355; MetaNetX MNXR96079

4. L-Tryptophan:2-oxoglutarate aminotransferase, EC 2.6.1.1, 2.6.1.57, 2.6.1.27
   2-Oxoglutarate + L-Tryptophan ⇌ L-Glutamate + Indolepyruvate  (cytosol)
   Genes: FNNN01000009_1_19 or FNNN01000012_1_46 or FNNN01000016_1_29 or FNNN01000024_1_76
   KEGG R00684; MetaNetX MNXR104947

5. L-Phenylalanine:2-oxoglutarate aminotransferase, EC 2.6.1.1, 2.6.1.57, 2.6.1.27
   2-Oxoglutarate + L-Phenylalanine ⇌ L-Glutamate + Phenylpyruvate  (cytosol)
   Genes: FNNN01000009_1_19 or FNNN01000012_1_46 or FNNN01000016_1_29 or FNNN01000024_1_76
   MetaNetX MNXR102631

6. L-Tyrosine:2-oxoglutarate aminotransferase, EC 2.6.1.1, 2.6.1.57, 2.6.1.27
   2-Oxoglutarate + L-Tyrosine ⇌ L-Glutamate + p-hydroxyphenylpyruvate  (cytosol)
   Genes: FNNN01000009_1_19 or FNNN01000012_1_46 or FNNN01000016_1_29 or FNNN01000024_1_76
   KEGG R00734; MetaNetX MNXR105000

7. L-Cysteine:2-oxoglutarate aminotransferase, EC 2.6.1.1, 2.6.1.57, 2.6.1.27
   2-Oxoglutarate + L-Cysteine ⇌ L-Glutamate + Mercaptopyruvate  (cytosol)
   Genes: FNNN01000009_1_19 or FNNN01000012_1_46 or FNNN01000016_1_29 or FNNN01000024_1_76
   KEGG R00895, R00896; MetaNetX MNXR96990

8. L-Cysteate:2-oxoglutarate aminotransferase, EC 2.6.1.1, 2.6.1.57, 2.6.1.27
   2-Oxoglutarate + L-Cysteate ⇌ L-Glutamate + 3-Sulfopyruvate  (cytosol)
   Genes: FNNN01000009_1_19 or FNNN01000012_1_46 or FNNN01000016_1_29 or FNNN01000024_1_76
   KEGG R02433; MetaNetX MNXR95161

9. 3-Sulfino-L-alanine:2-oxoglutarate aminotransferase, EC 2.6.1.1, 2.6.1.57, 2.6.1.27
   2-Oxoglutarate + 3-Sulfinoalanine ⇌ L-Glutamate + 3-Sulfinopyruvate  (cytosol)
   Genes: FNNN01000009_1_19 or FNNN01000012_1_46 or FNNN01000016_1_29 or FNNN01000024_1_76
   KEGG R02619; MetaNetX MNXR107620

10. 5-Hydroxy-L-tryptophan:2-oxoglutarate aminotransferase, EC 2.6.1.1, 2.6.1.57, 2.6.1.27
   2-Oxoglutarate + 5-Hydroxy-L-tryptophan ⇌ L-Glutamate + 5-Hydroxyindolepyruvate  (cytosol)
   Genes: FNNN01000009_1_19 or FNNN01000012_1_46 or FNNN01000016_1_29 or FNNN01000024_1_76
   MetaNetX MNXR107675

11. L-erythro-4-Hydroxyglutamate:2-oxoglutarate aminotransferase, EC 2.6.1.1, 2.6.1.57, 2.6.1.27
   2-Oxoglutarate + (2S,4R)-2-amino-4-hydroxypentanedioate ⇌ L-Glutamate + (2R)-2-hydroxy-4-oxopentanedioate  (cytosol)
   Genes: FNNN01000009_1_19 or FNNN01000012_1_46 or FNNN01000016_1_29 or FNNN01000024_1_76

12. L-arogenate:2-oxoglutarate aminotransferase, EC 2.6.1.1, 2.6.1.57, 2.6.1.27
   Oxaloacetate + Pretyrosine ⇌ L-Aspartate + Prephenate  (cytosol)
   Genes: FNNN01000009_1_19 or FNNN01000012_1_46 or FNNN01000016_1_29 or FNNN01000024_1_76
   KEGG R01731; MetaNetX MNXR107146

Subsystem: 4-hydroxyphenylpyruvate biosynthesis